AGORA2 Staphylococcus aureus subsp aureus MRSA252: Drug metabolism
Organism: Staphylococcus aureus subsp aureus MRSA252
7 reactions and 5 genes.

- 5-Aminosalicylic Acid (Mesalamine) [extracellular space] + Acetyl-CoA [cytosol] → N-Acetyl-5-Aminosalicylic Acid [extracellular space] + CoA [cytosol]. 5-aminosalicylic acid acetylation, encoded by 282458.4.2816_49.peg.
- O2 [extracellular space] + R788 (Fostamatinib) [extracellular space] → CO2 [extracellular space] + H+ [cytosol] + phosphate [cytosol] + R406 [extracellular space]. Glycerone Phosphate Phosphohydrolase (Fostamatinib), encoded by 282458.4.2740.peg.
- Chloramphenicol + H+ + NADPH ⇌ H2O + NADP+ + Nitrosochloramphenicol in the cytosol. Chloramphenicol Microbiota nitroreduction, encoded by 282458.4.2629.peg or 282458.4.2630.peg.
- Clonazepam + 3 H+ + 3 NADPH ⇌ 7-Aminoclonazepam + 2 H2O + 3 NADP+ in the cytosol. Clonazepam Microbiota nitroreduction, encoded by 282458.4.2629.peg or 282458.4.2630.peg.
- Gemcitabine + H2O + H+ → 2,2-Difluorodeoxyuridine + Ammonium in the cytosol. Cytidine Deaminase (Gemcitabine), encoded by 282458.4.1649.peg.
- Acetyl-CoA [cytosol] + Isoniazid [extracellular space] ⇌ N-Acetylisoniazid [extracellular space] + CoA [cytosol]. 5-aminosalicylic acid acetylation, encoded by 282458.4.2816_49.peg.
- 3 H+ + 3 NADPH + Nitrazepam, Benzalin, Neozepam ⇌ 7-Amino Nitrozepam + 2 H2O + 3 NADP+ in the cytosol. Nitrazepam Microbiota nitroreduction, encoded by 282458.4.2629.peg or 282458.4.2630.peg.

Genes: 282458.4.2816_49.peg, 282458.4.2740.peg, 282458.4.2629.peg, 282458.4.2630.peg, 282458.4.1649.peg